A KEGG organism pathway
Organism: Listeria marthii (Prokaryotes > Bacteria > Bacilli > Listeria) (part 2 of 2)
Genes are placed on KEGG's reference pathway by orthology. The organism may not use every step.

Further reactions
- trans,trans-Farnesyl diphosphate <=> all-trans-Heptaprenyl diphosphate. trans,trans-Farnesyl diphosphate + 4 Isopentenyl diphosphate <=> all-trans-Heptaprenyl diphosphate + 4 Diphosphate (R09247, EC 2.5.1.30). Catalysed by heptaprenyl diphosphate synthase component 1: LAX80_009500; heptaprenyl diphosphate synthase component 2: hepT (LAX80_009490).
- Acyl-carrier protein + Malonyl-CoA <=> Malonyl-[acyl-carrier protein]. Malonyl-CoA + Acyl-carrier protein <=> CoA + Malonyl-[acyl-carrier protein] (R01626, EC 2.3.1.39). Catalysed by [acyl-carrier-protein] S-malonyltransferase: fabD (LAX80_008880).
- Acetyl-CoA <=> Malonyl-CoA. ATP + Acetyl-CoA + HCO3- <=> ADP + Orthophosphate + Malonyl-CoA (R00742, EC 6.4.1.2). Catalysed by acetyl-CoA carboxylase, biotin carboxylase subunit: accC (LAX80_006440); acetyl-CoA carboxylase carboxyl transferase subunit alpha: LAX80_007530; acetyl-CoA carboxylase carboxyl transferase subunit beta: accD (LAX80_007535); acetyl-CoA carboxylase biotin carboxyl carrier protein: accB (LAX80_006435).
- Acetate <=> Acetyl-CoA. ATP + Acetate + CoA <=> AMP + Diphosphate + Acetyl-CoA (R00235, EC 6.2.1.1). Catalysed by acetyl-CoA synthetase: LAX80_013315.
- cis-beta-D-Glucosyl-2-hydroxycinnamate <=> cis-2-Hydroxycinnamate. cis-beta-D-Glucosyl-2-hydroxycinnamate + H2O <=> cis-2-Hydroxycinnamate + D-Glucose (R04998, EC 3.2.1.21). Catalysed by beta-glucosidase: LAX80_008450, LAX80_013670; beta-glucosidase: LAX80_001675.
- Malonyl-CoA <=> Dodecanoyl-[acyl-carrier protein]. Malonyl-CoA + Acetyl-CoA <=> Dodecanoyl-[acyl-carrier protein] (R11671). Catalysed by 3-oxoacyl-[acyl-carrier protein] reductase: LAX80_006630, fabG (LAX80_008875), LAX80_013785; enoyl-[acyl-carrier protein] reductase I: fabI (LAX80_004480); [acyl-carrier-protein] S-malonyltransferase: fabD.
- L-Aspartate <=> Oxaloacetate. L-Aspartate + 2-Oxoglutarate <=> Oxaloacetate + L-Glutamate (R00355, EC 2.6.1.1). Catalysed by aspartate aminotransferase: LAX80_009325.
- Phosphoenolpyruvate + Glycerone <=> Pyruvate + Glycerone phosphate (R01012, EC 2.7.1.121). Catalysed by phosphoenolpyruvate---glycerone phosphotransferase subunit DhaK: dhaK (LAX80_013185).
- sn-Glycerol 1-phosphate <=> Heptaprenylglyceryl phosphate. sn-Glycerol 1-phosphate + all-trans-Heptaprenyl diphosphate <=> Heptaprenylglyceryl phosphate + Diphosphate (R12699, EC 2.5.1.-). Catalysed by heptaprenylglyceryl phosphate synthase: LAX80_008605.
- Heptaprenylglycerol <=> Diacetylheptaprenylglycerol. Heptaprenylglycerol + 2 Acetyl-CoA <=> Diacetylheptaprenylglycerol + 2 CoA (R12701, EC 2.3.1.-). Catalysed by heptaprenylglycerol acetyltransferase: LAX80_011990.
- Pyruvate <=> Phosphoenolpyruvate. ATP + Pyruvate <=> ADP + Phosphoenolpyruvate (R00200, EC 2.7.1.40). Catalysed by pyruvate kinase: pyk (LAX80_007520).
- Pyruvate <=> Acetyl-CoA. Pyruvate + CoA + NAD+ <=> Acetyl-CoA + CO2 + NADH + H+ (R00209, EC 1.2.1.104). Catalysed by pyruvate dehydrogenase E1 component subunit alpha: pdhA (LAX80_004860); pyruvate dehydrogenase E1 component subunit beta: LAX80_004865; dihydrolipoyl dehydrogenase: lpdA; pyruvate dehydrogenase E2 component (dihydrolipoyllysine-residue acetyltransferase): LAX80_004870.
- Pyruvate <=> Acetyl-CoA. 2 Reduced ferredoxin + Acetyl-CoA + CO2 + 2 H+ <=> 2 Oxidized ferredoxin + Pyruvate + CoA (R01196, EC 1.2.7.1). Catalysed by pyruvate-ferredoxin/flavodoxin oxidoreductase: nifJ (LAX80_003740).
- L-Tyrosine <=> 3-(4-Hydroxyphenyl)pyruvate. L-Tyrosine + 2-Oxoglutarate <=> 3-(4-Hydroxyphenyl)pyruvate + L-Glutamate (R00734, EC 2.6.1.1, 2.6.1.9). Catalysed by aspartate aminotransferase: LAX80_009325; histidinol-phosphate aminotransferase: hisC.
- Dimethylallyl diphosphate <=> tRNA containing 6-isopentenyladenosine. Dimethylallyl diphosphate + tRNA adenine <=> Diphosphate + tRNA containing 6-isopentenyladenosine (R01122, EC 2.5.1.75). Catalysed by tRNA dimethylallyltransferase: miaA (LAX80_006130).
- Dimethylallyl diphosphate <=> 1-Hydroxy-2-methyl-2-butenyl 4-diphosphate. Dimethylallyl diphosphate + 2 Oxidized ferredoxin + H2O <=> 1-Hydroxy-2-methyl-2-butenyl 4-diphosphate + 2 Reduced ferredoxin + 2 H+ (R08210, EC 1.17.7.4). Catalysed by 4-hydroxy-3-methylbut-2-en-1-yl diphosphate reductase: LAX80_006915.
- Menaquinone <=> Menaquinol. Menaquinone + H+ + NADH <=> Menaquinol + NAD+ (R02964, EC 1.6.5.2). Catalysed by NAD(P)H dehydrogenase (quinone): LAX80_008785; NAD(P)H dehydrogenase (quinone): LAX80_002065.
- Phylloquinol <=> Phylloquinone. Phylloquinone + NADH + H+ <=> Phylloquinol + NAD+ (R03816, EC 1.6.5.2). Catalysed by NAD(P)H dehydrogenase (quinone): LAX80_008785; NAD(P)H dehydrogenase (quinone): LAX80_002065.
- (S)-2-Acetolactate <=> (R)-Acetoin. (S)-2-Acetolactate <=> (R)-Acetoin + CO2 (R02948, EC 4.1.1.5). Catalysed by acetolactate decarboxylase: budA (LAX80_009770).
- 2-Oxoglutarate <=> Succinyl-CoA. 2-Oxoglutarate + CoA + NAD+ <=> Succinyl-CoA + CO2 + NADH + H+ (R08549, EC 1.2.1.105). Catalysed by dihydrolipoyl dehydrogenase: lpdA.
- L-Glutamate <=> 2-Oxoglutarate. 2 L-Glutamate + NADP+ <=> L-Glutamine + 2-Oxoglutarate + NADPH + H+ (R00114, EC 1.4.1.13). Catalysed by glutamate synthase (NADPH) large chain: gltB (LAX80_008475); glutamate synthase (NADPH) small chain: LAX80_008470.
- L-Glutamate <=> L-Glutamyl 5-phosphate. ATP + L-Glutamate <=> ADP + L-Glutamyl 5-phosphate (R00239, EC 2.7.2.11). Catalysed by glutamate 5-kinase: proB (LAX80_005950).
- L-Glutamate <=> N-Acetyl-L-glutamate. Acetyl-CoA + L-Glutamate <=> CoA + N-Acetyl-L-glutamate (R00259, EC 2.3.1.1). Catalysed by glutamate N-acetyltransferase / amino-acid N-acetyltransferase: argJ (LAX80_007620).
- N-Acetyl-L-glutamate <=> N-Acetyl-L-glutamate 5-phosphate. ATP + N-Acetyl-L-glutamate <=> ADP + N-Acetyl-L-glutamate 5-phosphate (R02649, EC 2.7.2.8). Catalysed by acetylglutamate kinase: argB (LAX80_007615).
- Uroporphyrinogen I <=> Coproporphyrinogen I. Uroporphyrinogen I <=> Coproporphyrinogen I + 4 CO2 (R04972, EC 4.1.1.37). Catalysed by uroporphyrinogen decarboxylase: hemE.
- Coproporphyrinogen III <=> Coproporphyrin III. Coproporphyrinogen III + 3 Oxygen <=> Coproporphyrin III + 3 Hydrogen peroxide (R04178, EC 1.3.3.15). Catalysed by protoporphyrinogen/coproporphyrinogen III oxidase: LAX80_004015.
- Heme <=> Heme O. Heme + H2O + trans,trans-Farnesyl diphosphate <=> Heme O + Diphosphate (R07411, EC 2.5.1.141). Catalysed by heme o synthase: cyoE (LAX80_010040).
- Heme O <=> Heme A. Heme O + H2O + 2 Acceptor <=> Heme A + 2 Reduced acceptor (R07412, EC 1.17.99.9). Catalysed by heme a synthase: LAX80_010045.
- Heme <=> 5-Oxo-delta-bilirubin. Heme + 5 Reduced acceptor + 4 Oxygen <=> 5-Oxo-delta-bilirubin + Fe2+ + Formaldehyde + 5 Acceptor + 4 H2O (R10468, EC 1.14.99.48). Catalysed by heme oxygenase (staphylobilin-producing): isdG (LAX80_002200).
- 3-Phospho-D-glycerate <=> 3-Phospho-D-glyceroyl phosphate. ATP + 3-Phospho-D-glycerate <=> ADP + 3-Phospho-D-glyceroyl phosphate (R01512, EC 2.7.2.3). Catalysed by phosphoglycerate kinase: LAX80_011865.
- 3-Phospho-D-glycerate <=> 3-Phosphonooxypyruvate. 3-Phospho-D-glycerate + NAD+ <=> 3-Phosphonooxypyruvate + NADH + H+ (R01513, EC 1.1.1.95). Catalysed by D-3-phosphoglycerate dehydrogenase / 2-oxoglutarate reductase: LAX80_013830.
- L-Serine <=> Pyruvate. L-Serine <=> Pyruvate + Ammonia (R00220, EC 4.3.1.17, 4.3.1.19). Catalysed by L-serine dehydratase: sdaAA (LAX80_008900), sdaAB (LAX80_008905); threonine dehydratase: ilvA (LAX80_009765).
- O-Phospho-L-serine <=> 3-Phosphonooxypyruvate. O-Phospho-L-serine + 2-Oxoglutarate <=> 3-Phosphonooxypyruvate + L-Glutamate (R04173, EC 2.6.1.52). Catalysed by phosphoserine aminotransferase: serC (LAX80_013835).
- L-Cystathionine <=> L-Homocysteine. L-Cystathionine + H2O <=> L-Homocysteine + Ammonia + Pyruvate (R01286, EC 4.4.1.13). Catalysed by cysteine-S-conjugate beta-lyase: metC (LAX80_008060); cysteine-S-conjugate beta-lyase: LAX80_011435.
- L-Homocysteine <=> L-Methionine. 5-Methyltetrahydrofolate + L-Homocysteine <=> Tetrahydrofolate + L-Methionine (R00946, EC 2.1.1.13). Catalysed by methionine synthase / methylenetetrahydrofolate reductase (NADH): LAX80_008055.
- 2-(2'-Methylthio)ethylmalic acid <=> 3-(2'-Methylthio)ethylmalic acid (R08620, EC 4.2.1.170). Catalysed by 3-isopropylmalate/(R)-2-methylmalate dehydratase large subunit: leuC.
- 2-Oxo-5-methylthiopentanoic acid <=> Homomethionine. 2-Oxo-5-methylthiopentanoic acid + L-Amino acid <=> Homomethionine + 2-Oxo acid (R08622, EC 2.6.1.-). Catalysed by branched-chain amino acid aminotransferase: LAX80_004525.
- L-Homocysteine <=> L-Methionine. 5-Methyltetrahydropteroyltri-L-glutamate + L-Homocysteine <=> Tetrahydropteroyltri-L-glutamate + L-Methionine (R04405, EC 2.1.1.14). Catalysed by 5-methyltetrahydropteroyltriglutamate--homocysteine methyltransferase: metE (LAX80_008070).
- D-Glycerate <=> 2-Phospho-D-glycerate. D-Glycerate + ATP <=> 2-Phospho-D-glycerate + ADP (R08572, EC 2.7.1.165). Catalysed by glycerate 2-kinase: LAX80_013415, LAX80_013870.
- 2-Phospho-D-glycerate <=> Phosphoenolpyruvate. 2-Phospho-D-glycerate <=> Phosphoenolpyruvate + H2O (R00658, EC 4.2.1.11). Catalysed by enolase 1/2/3: eno (LAX80_011850).
- 2-Phospho-D-glycerate <=> 3-Phospho-D-glycerate (R01518, EC 5.4.2.11, 5.4.2.12). Catalysed by 2,3-bisphosphoglycerate-dependent phosphoglycerate mutase: gpmA (LAX80_010825); 2,3-bisphosphoglycerate-independent phosphoglycerate mutase: gpmI (LAX80_011855).
- Ammonia <=> L-Glutamine. L-Glutamine + H2O <=> L-Glutamate + Ammonia (R00256, EC 3.5.1.2, 6.3.5.5). Catalysed by carbamoyl-phosphate synthase large subunit: carB; carbamoyl-phosphate synthase small subunit: LAX80_009020; phosphoribosylformylglycinamidine synthase subunit PurQ / glutaminase: purQ (LAX80_008655).
- L-Proline <=> (S)-1-Pyrroline-5-carboxylate. L-Proline + NAD+ <=> (S)-1-Pyrroline-5-carboxylate + NADH + H+ (R01248, EC 1.5.1.2). Catalysed by pyrroline-5-carboxylate reductase: proC (LAX80_001775), proG (LAX80_006595).
- L-Proline <=> (S)-1-Pyrroline-5-carboxylate. L-Proline + NADP+ <=> (S)-1-Pyrroline-5-carboxylate + NADPH + H+ (R01251, EC 1.5.1.2). Catalysed by pyrroline-5-carboxylate reductase: proC, proG.
- ATP + Glycerol <=> ADP + sn-Glycerol 3-phosphate (R00847, EC 2.7.1.30). Catalysed by glycerol kinase: glpK (LAX80_007360).
- Phosphatidate <=> CDP-diacylglycerol. CTP + Phosphatidate <=> Diphosphate + CDP-diacylglycerol (R01799, EC 2.7.7.41). Catalysed by phosphatidate cytidylyltransferase: LAX80_006235.
- Phosphatidate <=> 1-Acyl-sn-glycerol 3-phosphate. Phosphatidate + CoA <=> 1-Acyl-sn-glycerol 3-phosphate + Acyl-CoA (R02241, EC 2.3.1.51). Catalysed by 1-acyl-sn-glycerol-3-phosphate acyltransferase: LAX80_007900.
- 1,2-Diacyl-sn-glycerol <=> Phosphatidate. ATP + 1,2-Diacyl-sn-glycerol <=> ADP + Phosphatidate (R02240, EC 2.7.1.107). Catalysed by diacylglycerol kinase (ATP): LAX80_008570.
- ADP <=> ATP. ATP + NDP <=> ADP + Nucleoside triphosphate (R00331, EC 2.7.4.6). Catalysed by nucleoside-diphosphate kinase: ndk (LAX80_009485).
- L-Glutamate 5-semialdehyde <=> L-Glutamyl 5-phosphate. L-Glutamate 5-semialdehyde + Orthophosphate + NADP+ <=> L-Glutamyl 5-phosphate + NADPH + H+ (R03313, EC 1.2.1.41). Catalysed by glutamate-5-semialdehyde dehydrogenase: LAX80_005945.
- N-Acetyl-L-glutamate 5-semialdehyde <=> N-Acetyl-L-glutamate 5-phosphate. N-Acetyl-L-glutamate 5-semialdehyde + Orthophosphate + NADP+ <=> N-Acetyl-L-glutamate 5-phosphate + NADPH + H+ (R03443, EC 1.2.1.38). Catalysed by N-acetyl-gamma-glutamyl-phosphate reductase: argC (LAX80_007625).
- sn-Glycerol 3-phosphate <=> Glycerone phosphate. sn-Glycerol 3-phosphate + NAD+ <=> Glycerone phosphate + NADH + H+ (R00842, EC 1.1.1.94). Catalysed by glycerol-3-phosphate dehydrogenase (NAD(P)+): LAX80_009520.
- sn-Glycerol 3-phosphate <=> Glycerone phosphate. sn-Glycerol 3-phosphate + NADP+ <=> Glycerone phosphate + NADPH + H+ (R00844, EC 1.1.1.94). Catalysed by glycerol-3-phosphate dehydrogenase (NAD(P)+): LAX80_009520.
- sn-Glycerol 3-phosphate <=> Glycerone phosphate. sn-Glycerol 3-phosphate + FAD <=> Glycerone phosphate + FADH2 (R00848, EC 1.1.5.3). Catalysed by glycerol-3-phosphate dehydrogenase: LAX80_006125.
- sn-Glycerol 3-phosphate <=> 1-Acyl-sn-glycerol 3-phosphate. Acyl phosphate + sn-Glycerol 3-phosphate <=> 1-Acyl-sn-glycerol 3-phosphate + Orthophosphate (R12241, EC 2.3.1.275). Catalysed by acyl phosphate:glycerol-3-phosphate acyltransferase: plsY (LAX80_006070).
- D-Ribulose 5-phosphate <=> D-Xylulose 5-phosphate (R01529, EC 5.1.3.1). Catalysed by ribulose-phosphate 3-epimerase: rpe (LAX80_008930), rpe (LAX80_013000), LAX80_013010.
- 2-Polyprenyl-6-methoxy-1,4-benzoquinone <=> 2-Polyprenyl-3-methyl-6-methoxy-1,4-benzoquinone. 2-Polyprenyl-6-methoxy-1,4-benzoquinone + S-Adenosyl-L-methionine <=> 2-Polyprenyl-3-methyl-6-methoxy-1,4-benzoquinone + S-Adenosyl-L-homocysteine (R08774). Catalysed by demethylmenaquinone methyltransferase / 2-methoxy-6-polyprenyl-1,4-benzoquinol methylase: menG.
- D-Fructose 6-phosphate <=> D-Fructose 1,6-bisphosphate. ATP + D-Fructose 6-phosphate <=> ADP + D-Fructose 1,6-bisphosphate (R00756, EC 2.7.1.11). Catalysed by 6-phosphofructokinase 1: pfkA (LAX80_007525).
- D-Fructose 1,6-bisphosphate <=> Glycerone phosphate + D-Glyceraldehyde 3-phosphate (R01068, EC 4.1.2.13). Catalysed by fructose-bisphosphate aldolase, class II: LAX80_010480, LAX80_010485.
- D-Glyceraldehyde 3-phosphate <=> Glycerone phosphate (R01015, EC 5.3.1.1). Catalysed by triosephosphate isomerase (TIM): tpiA (LAX80_011860).
- D-Glyceraldehyde 3-phosphate <=> 3-Phospho-D-glyceroyl phosphate. D-Glyceraldehyde 3-phosphate + Orthophosphate + NAD+ <=> 3-Phospho-D-glyceroyl phosphate + NADH + H+ (R01061, EC 1.2.1.12). Catalysed by glyceraldehyde 3-phosphate dehydrogenase (phosphorylating): gap (LAX80_011870).
- D-Glyceraldehyde 3-phosphate + D-Fructose 6-phosphate <=> D-Erythrose 4-phosphate + D-Xylulose 5-phosphate. D-Fructose 6-phosphate + D-Glyceraldehyde 3-phosphate <=> D-Erythrose 4-phosphate + D-Xylulose 5-phosphate (R01067, EC 2.2.1.1). Catalysed by transketolase: tkt (LAX80_006185), tkt (LAX80_013005).
- D-Glyceraldehyde 3-phosphate + Sedoheptulose 7-phosphate <=> D-Xylulose 5-phosphate + D-Ribose 5-phosphate. Sedoheptulose 7-phosphate + D-Glyceraldehyde 3-phosphate <=> D-Ribose 5-phosphate + D-Xylulose 5-phosphate (R01641, EC 2.2.1.1). Catalysed by transketolase: tkt.
- D-Ribose 5-phosphate <=> 5-Phospho-alpha-D-ribose 1-diphosphate. ATP + D-Ribose 5-phosphate <=> AMP + 5-Phospho-alpha-D-ribose 1-diphosphate (R01049, EC 2.7.6.1). Catalysed by ribose-phosphate pyrophosphokinase: LAX80_000905, LAX80_002275.
- D-Ribose 5-phosphate <=> D-Ribulose 5-phosphate (R01056, EC 5.3.1.6). Catalysed by ribose 5-phosphate isomerase A: rpiA (LAX80_004510); ribose 5-phosphate isomerase B: rpiB (LAX80_013015), rpiB (LAX80_013075).
- D-Glyceraldehyde 3-phosphate + Sedoheptulose 7-phosphate <=> D-Erythrose 4-phosphate + D-Fructose 6-phosphate. Sedoheptulose 7-phosphate + D-Glyceraldehyde 3-phosphate <=> D-Erythrose 4-phosphate + D-Fructose 6-phosphate (R08575, EC 2.2.1.2). Catalysed by transaldolase: fsa (LAX80_013450).
- D-Fructose 6-phosphate <=> D-Fructose 1,6-bisphosphate. D-Fructose 1,6-bisphosphate + H2O <=> D-Fructose 6-phosphate + Orthophosphate (R00762, EC 3.1.3.11). Catalysed by fructose-1,6-bisphosphatase III: LAX80_003745.
- 2-Oxoadipate <=> Glutaryl-CoA. 2-Oxoadipate + CoA + NAD+ <=> Glutaryl-CoA + CO2 + NADH + H+ (R01933, EC 1.2.1.-). Catalysed by dihydrolipoyl dehydrogenase: lpdA.
- Indole <=> L-Tryptophan. L-Serine + Indole <=> L-Tryptophan + H2O (R00674, EC 4.2.1.20). Catalysed by tryptophan synthase alpha chain: trpA; tryptophan synthase beta chain: trpB.
- 2,3,4,5-Tetrahydrodipicolinate <=> N-Acetyl-L-2-amino-6-oxopimelate. 2,3,4,5-Tetrahydrodipicolinate + Acetyl-CoA + H2O <=> N-Acetyl-L-2-amino-6-oxopimelate + CoA (R04364, EC 2.3.1.89). Catalysed by tetrahydrodipicolinate N-acetyltransferase: dapD (LAX80_004690).
- L-Arginine <=> L-Citrulline. L-Arginine + H2O <=> L-Citrulline + Ammonia (R00552, EC 3.5.3.6). Catalysed by arginine deiminase: arcA (LAX80_000210).
- Prephenate <=> 3-(4-Hydroxyphenyl)pyruvate. Prephenate + NAD+ <=> 3-(4-Hydroxyphenyl)pyruvate + CO2 + NADH + H+ (R01728, EC 1.3.1.12). Catalysed by prephenate dehydrogenase: LAX80_009460.
- Isocitrate <=> Oxalosuccinate. Isocitrate + NADP+ <=> Oxalosuccinate + NADPH + H+ (R01899, EC 1.1.1.42). Catalysed by isocitrate dehydrogenase: icd (LAX80_007500).
- Oxalosuccinate <=> 2-Oxoglutarate. Oxalosuccinate <=> 2-Oxoglutarate + CO2 (R00268, EC 1.1.1.42). Catalysed by isocitrate dehydrogenase: icd.
- (S)-Malate <=> Fumarate. (S)-Malate <=> Fumarate + H2O (R01082, EC 4.2.1.2). Catalysed by fumarate hydratase, class II: fumC (LAX80_010925).
- D-Glucose 1-phosphate <=> alpha-D-Glucose 6-phosphate (R00959, EC 5.4.2.2). Catalysed by phosphoglucomutase: LAX80_011965.
- alpha-D-Glucose 6-phosphate <=> beta-D-Glucose 6-phosphate (R02739, EC 5.3.1.9). Catalysed by glucose-6-phosphate isomerase: LAX80_011420.
- beta-D-Glucose 6-phosphate <=> D-Glucono-1,5-lactone 6-phosphate. beta-D-Glucose 6-phosphate + NADP+ <=> D-Glucono-1,5-lactone 6-phosphate + NADPH + H+ (R02736, EC 1.1.1.363, 1.1.1.49). Catalysed by glucose-6-phosphate 1-dehydrogenase: zwf (LAX80_009700).
- D-Glucono-1,5-lactone 6-phosphate <=> 6-Phospho-D-gluconate. D-Glucono-1,5-lactone 6-phosphate + H2O <=> 6-Phospho-D-gluconate (R02035, EC 3.1.1.31). Catalysed by 6-phosphogluconolactonase: LAX80_002485.
- 6-Phospho-D-gluconate <=> D-Ribulose 5-phosphate. 6-Phospho-D-gluconate + NADP+ <=> D-Ribulose 5-phosphate + CO2 + NADPH + H+ (R01528, EC 1.1.1.44). Catalysed by 6-phosphogluconate dehydrogenase: gndA (LAX80_006540).
- 6-Phospho-D-gluconate <=> D-Ribulose 5-phosphate. 6-Phospho-D-gluconate + NAD+ <=> D-Ribulose 5-phosphate + CO2 + NADH + H+ (R10221, EC 1.1.1.343). Catalysed by 6-phosphogluconate dehydrogenase: gndA.
- beta-D-Glucose 6-phosphate <=> D-Glucono-1,5-lactone 6-phosphate. beta-D-Glucose 6-phosphate + NAD+ <=> D-Glucono-1,5-lactone 6-phosphate + NADH + H+ (R10907, EC 1.1.1.363). Catalysed by glucose-6-phosphate 1-dehydrogenase: zwf.
- alpha-D-Glucose 6-phosphate <=> beta-D-Fructose 6-phosphate (R02740, EC 5.3.1.9). Catalysed by glucose-6-phosphate isomerase: LAX80_011420.
- alpha-D-Glucose 6-phosphate <=> D-Fructose 6-phosphate (R13199, EC 5.3.1.9). Catalysed by glucose-6-phosphate isomerase: LAX80_011420.
- D-Glucose 1-phosphate <=> D-Glucose 6-phosphate (R08639, EC 5.4.2.2). Catalysed by phosphoglucomutase: LAX80_011965.
- D-Glucose 6-phosphate <=> D-Glucose. ATP + D-Glucose <=> ADP + D-Glucose 6-phosphate (R00299, EC 2.7.1.2). Catalysed by glucokinase: LAX80_006350.
- D-Gluconic acid <=> 6-Phospho-D-gluconate. ATP + D-Gluconic acid <=> ADP + 6-Phospho-D-gluconate (R01737, EC 2.7.1.12). Catalysed by gluconokinase: LAX80_013275.
- D-Glucose 6-phosphate <=> D-Fructose 6-phosphate (R00771, EC 5.3.1.9). Catalysed by glucose-6-phosphate isomerase: LAX80_011420.
- 1D-myo-Inositol 3-phosphate <=> myo-Inositol. 1D-myo-Inositol 3-phosphate + H2O <=> myo-Inositol + Orthophosphate (R01187, EC 3.1.3.25). Catalysed by myo-inositol-1(or 4)-monophosphatase: LAX80_004910.
- Starch <=> Maltose + Dextrin. Starch <=> Dextrin + Maltose (R02112, EC 3.2.1.133). Catalysed by cyclomaltodextrinase / maltogenic alpha-amylase / neopullulanase: LAX80_010420.
- Maltodextrin <=> Maltose. Maltodextrin + H2O <=> Maltose (R11262, EC 3.2.1.133). Catalysed by cyclomaltodextrinase / maltogenic alpha-amylase / neopullulanase: LAX80_010420.
- L-Homoserine <=> O-Succinyl-L-homoserine. Succinyl-CoA + L-Homoserine <=> CoA + O-Succinyl-L-homoserine (R01777, EC 2.3.1.46). Catalysed by homoserine O-acetyltransferase/O-succinyltransferase: metX (LAX80_002665).
- O-Succinyl-L-homoserine <=> Succinate + L-Cystathionine. O-Succinyl-L-homoserine + L-Cysteine <=> L-Cystathionine + Succinate (R03260, EC 2.5.1.48). Catalysed by cystathionine gamma-synthase: LAX80_008065.
- L-Threonine <=> 2-Oxobutanoate. L-Threonine <=> 2-Oxobutanoate + Ammonia (R00996, EC 4.3.1.19). Catalysed by threonine dehydratase: ilvA.
- Fe-coproporphyrin III <=> Coproporphyrin III. Fe-coproporphyrin III + 2 H+ <=> Coproporphyrin III + Fe2+ (R11329, EC 4.99.1.9). Catalysed by protoporphyrin/coproporphyrin ferrochelatase: hemH.
- Aminofructose 6-phosphate <=> Iminoerythrose 4-phosphate. Aminofructose 6-phosphate + D-Ribose 5-phosphate <=> Iminoerythrose 4-phosphate + Sedoheptulose 7-phosphate (R06590, EC 2.2.1.1). Catalysed by transketolase: tkt.
- AMP <=> ADP. ATP + AMP <=> 2 ADP (R00127, EC 2.7.4.3). Catalysed by adenylate kinase: LAX80_012725.
- IMP <=> 1-(5'-Phosphoribosyl)-5-formamido-4-imidazolecarboxamide. IMP + H2O <=> 1-(5'-Phosphoribosyl)-5-formamido-4-imidazolecarboxamide (R01127, EC 3.5.4.10). Catalysed by phosphoribosylaminoimidazolecarboxamide formyltransferase / IMP cyclohydrolase: purH (LAX80_008630).
- IMP <=> Xanthosine 5'-phosphate. IMP + NAD+ + H2O <=> Xanthosine 5'-phosphate + NADH + H+ (R01130, EC 1.1.1.205). Catalysed by IMP dehydrogenase: LAX80_000635, guaB (LAX80_013550).
- Xanthosine 5'-phosphate <=> Xanthine. Xanthosine 5'-phosphate + Diphosphate <=> Xanthine + 5-Phospho-alpha-D-ribose 1-diphosphate (R02142, EC 2.4.2.22, 2.4.2.8). Catalysed by xanthine phosphoribosyltransferase: LAX80_009260; bifunctional protein TilS/HprT: LAX80_000970.
- Xanthosine <=> Xanthine. Xanthosine + Orthophosphate <=> Xanthine + alpha-D-Ribose 1-phosphate (R02297, EC 2.4.2.1). Catalysed by purine-nucleoside phosphorylase: LAX80_009605; purine-nucleoside phosphorylase: deoD (LAX80_009120).
- L-Asparagine <=> L-Aspartate. L-Asparagine + H2O <=> L-Aspartate + Ammonia (R00485, EC 3.5.1.1). Catalysed by L-asparaginase: LAX80_009540.
- L-Asparagine <=> L-Aspartate. ATP + L-Aspartate + L-Glutamine + H2O <=> AMP + Diphosphate + L-Asparagine + L-Glutamate (R00578, EC 6.3.5.4). Catalysed by asparagine synthase (glutamine-hydrolysing): asnB (LAX80_007980).
- (S)-Lactate <=> Pyruvate. (S)-Lactate + NAD+ <=> Pyruvate + NADH + H+ (R00703, EC 1.1.1.27). Catalysed by L-lactate dehydrogenase: LAX80_000925, LAX80_007340, LAX80_008000.
- Ethanol <=> Acetaldehyde. Ethanol + NAD+ <=> Acetaldehyde + NADH + H+ (R00754, EC 1.1.1.1). Catalysed by acetaldehyde dehydrogenase / alcohol dehydrogenase: lap (LAX80_007835).
- 5-Phosphoribosylamine <=> 5-Phospho-alpha-D-ribose 1-diphosphate. 5-Phosphoribosylamine + Diphosphate + L-Glutamate <=> L-Glutamine + 5-Phospho-alpha-D-ribose 1-diphosphate + H2O (R01072, EC 2.4.2.14). Catalysed by amidophosphoribosyltransferase: purF (LAX80_008645).
- L-Leucine <=> 4-Methyl-2-oxopentanoate. L-Leucine + 2-Oxoglutarate <=> 4-Methyl-2-oxopentanoate + L-Glutamate (R01090, EC 2.6.1.42). Catalysed by branched-chain amino acid aminotransferase: LAX80_004525.
- alpha-D-Glucose <=> beta-D-Glucose (R01602, EC 5.1.3.3). Catalysed by aldose 1-epimerase: LAX80_011970.
- beta-D-Glucose <=> beta-D-Glucose 6-phosphate. ATP + beta-D-Glucose <=> ADP + beta-D-Glucose 6-phosphate (R01600, EC 2.7.1.2). Catalysed by glucokinase: LAX80_006350.
- Apo-[acyl-carrier protein] <=> Acyl-carrier protein. CoA + Apo-[acyl-carrier protein] <=> Adenosine 3',5'-bisphosphate + Acyl-carrier protein (R01625, EC 2.7.8.7). Catalysed by holo-[acyl-carrier protein] synthase: acpS (LAX80_004020).
- alpha-D-Glucose <=> alpha-D-Glucose 6-phosphate. ATP + alpha-D-Glucose <=> ADP + alpha-D-Glucose 6-phosphate (R01786, EC 2.7.1.2). Catalysed by glucokinase: LAX80_006350.
- N-Acetylornithine <=> N-Acetyl-L-glutamate 5-semialdehyde. N-Acetylornithine + 2-Oxoglutarate <=> N-Acetyl-L-glutamate 5-semialdehyde + L-Glutamate (R02283, EC 2.6.1.11). Catalysed by acetylornithine/N-succinyldiaminopimelate aminotransferase: LAX80_007610.
- Prunasin <=> Mandelonitrile. Prunasin + H2O <=> Mandelonitrile + D-Glucose (R02558, EC 3.2.1.21). Catalysed by beta-glucosidase: LAX80_008450, LAX80_013670; beta-glucosidase: LAX80_001675.
- N6-Acetyl-LL-2,6-diaminoheptanedioate <=> LL-2,6-Diaminoheptanedioate. N6-Acetyl-LL-2,6-diaminoheptanedioate + H2O <=> Acetate + LL-2,6-Diaminoheptanedioate (R02733, EC 3.5.1.47). Catalysed by N-acetyldiaminopimelate deacetylase: LAX80_004695.
- Prunasin <=> Amygdalin. Prunasin + D-Glucose <=> Amygdalin + H2O (R02985, EC 3.2.1.21). Catalysed by beta-glucosidase: LAX80_008450, LAX80_013670; beta-glucosidase: LAX80_001675.
- Links (S)-2-Methylbutanoyl-CoA and CoA. (S)-2-Methylbutanoyl-CoA + Enzyme N6-(dihydrolipoyl)lysine <=> CoA + [Dihydrolipoyllysine-residue (2-methylpropanoyl)transferase] S-(2-methylbutanoyl)dihydrolipoyllysine (R03174, EC 2.3.1.168). Catalysed by 2-oxoisovalerate dehydrogenase E2 component (dihydrolipoyl transacylase): LAX80_006525.
- 5-Phosphoribosylamine <=> 5'-Phosphoribosylglycinamide. ATP + 5-Phosphoribosylamine + Glycine <=> ADP + Orthophosphate + 5'-Phosphoribosylglycinamide (R04144, EC 6.3.4.13). Catalysed by phosphoribosylamine---glycine ligase: purD (LAX80_008625).
- 5'-Phosphoribosylglycinamide <=> 5'-Phosphoribosyl-N-formylglycinamide. 10-Formyltetrahydrofolate + 5'-Phosphoribosylglycinamide <=> Tetrahydrofolate + 5'-Phosphoribosyl-N-formylglycinamide (R04325, EC 2.1.2.2). Catalysed by phosphoribosylglycinamide formyltransferase 1: purN (LAX80_008635).
- 5'-Phosphoribosyl-N-formylglycinamide <=> 2-(Formamido)-N1-(5'-phosphoribosyl)acetamidine. ATP + 5'-Phosphoribosyl-N-formylglycinamide + L-Glutamine + H2O <=> ADP + Orthophosphate + 2-(Formamido)-N1-(5'-phosphoribosyl)acetamidine + L-Glutamate (R04463, EC 6.3.5.3). Catalysed by phosphoribosylformylglycinamidine synthase subunit PurS: purS (LAX80_008660); phosphoribosylformylglycinamidine synthase subunit PurQ / glutaminase: purQ; phosphoribosylformylglycinamidine synthase subunit PurL: purL (LAX80_008650).
- 2-(Formamido)-N1-(5'-phosphoribosyl)acetamidine <=> Aminoimidazole ribotide. ATP + 2-(Formamido)-N1-(5'-phosphoribosyl)acetamidine <=> ADP + Orthophosphate + Aminoimidazole ribotide (R04208, EC 6.3.3.1). Catalysed by phosphoribosylformylglycinamidine cyclo-ligase: purM (LAX80_008640).
- Aminoimidazole ribotide <=> 5-Carboxyamino-1-(5-phospho-D-ribosyl)imidazole. ATP + Aminoimidazole ribotide + HCO3- <=> ADP + Orthophosphate + 5-Carboxyamino-1-(5-phospho-D-ribosyl)imidazole (R07404, EC 6.3.4.18). Catalysed by 5-(carboxyamino)imidazole ribonucleotide synthase: purK (LAX80_008675).
- 5-Carboxyamino-1-(5-phospho-D-ribosyl)imidazole <=> 1-(5-Phospho-D-ribosyl)-5-amino-4-imidazolecarboxylate (R07405, EC 5.4.99.18). Catalysed by 5-(carboxyamino)imidazole ribonucleotide mutase: purE (LAX80_008680).
- 1-(5-Phospho-D-ribosyl)-5-amino-4-imidazolecarboxylate <=> 1-(5'-Phosphoribosyl)-5-amino-4-(N-succinocarboxamide)-imidazole. ATP + 1-(5-Phospho-D-ribosyl)-5-amino-4-imidazolecarboxylate + L-Aspartate <=> ADP + Orthophosphate + 1-(5'-Phosphoribosyl)-5-amino-4-(N-succinocarboxamide)-imidazole (R04591, EC 6.3.2.6). Catalysed by phosphoribosylaminoimidazole-succinocarboxamide synthase: LAX80_008665.
- 1-(5'-Phosphoribosyl)-5-amino-4-(N-succinocarboxamide)-imidazole <=> 1-(5'-Phosphoribosyl)-5-amino-4-imidazolecarboxamide. 1-(5'-Phosphoribosyl)-5-amino-4-(N-succinocarboxamide)-imidazole <=> Fumarate + 1-(5'-Phosphoribosyl)-5-amino-4-imidazolecarboxamide (R04559, EC 4.3.2.2). Catalysed by adenylosuccinate lyase: purB (LAX80_008670).
- 1-(5'-Phosphoribosyl)-5-amino-4-imidazolecarboxamide <=> 1-(5'-Phosphoribosyl)-5-formamido-4-imidazolecarboxamide. 10-Formyltetrahydrofolate + 1-(5'-Phosphoribosyl)-5-amino-4-imidazolecarboxamide <=> Tetrahydrofolate + 1-(5'-Phosphoribosyl)-5-formamido-4-imidazolecarboxamide (R04560, EC 2.1.2.3). Catalysed by phosphoribosylaminoimidazolecarboxamide formyltransferase / IMP cyclohydrolase: purH.
- N6-Acetyl-LL-2,6-diaminoheptanedioate <=> N-Acetyl-L-2-amino-6-oxopimelate. N6-Acetyl-LL-2,6-diaminoheptanedioate + 2-Oxoglutarate <=> N-Acetyl-L-2-amino-6-oxopimelate + L-Glutamate (R04467, EC 2.6.1.-). Catalysed by aminotransferase: LAX80_004665.
- 2-Octaprenyl-6-methoxy-1,4-benzoquinone <=> 2-Octaprenyl-3-methyl-6-methoxy-1,4-benzoquinone. 2-Octaprenyl-6-methoxy-1,4-benzoquinone + S-Adenosyl-L-methionine <=> 2-Octaprenyl-3-methyl-6-methoxy-1,4-benzoquinone + S-Adenosyl-L-homocysteine (R04990). Catalysed by demethylmenaquinone methyltransferase / 2-methoxy-6-polyprenyl-1,4-benzoquinol methylase: menG.
- Links Sinigrin and Sinigrin-6-phosphate. Sinigrin + Protein N(pi)-phospho-L-histidine <=> Sinigrin-6-phosphate + Protein histidine (R13791, EC 2.7.1.-). Catalysed by beta-glucoside PTS system EIICBA component: LAX80_000160, LAX80_001455.
- UDP-glucose <=> D-Glucose 1-phosphate. UTP + D-Glucose 1-phosphate <=> Diphosphate + UDP-glucose (R00289, EC 2.7.7.9). Catalysed by UTP--glucose-1-phosphate uridylyltransferase: galU (LAX80_004990).
- D-Fructose <=> D-Fructose 6-phosphate. ATP + D-Fructose <=> ADP + D-Fructose 6-phosphate (R00760, EC 2.7.1.4). Catalysed by fructokinase: LAX80_003670.
- Sucrose <=> D-Fructose. Sucrose + H2O <=> D-Fructose + D-Glucose (R00801, EC 3.2.1.20). Catalysed by alpha-glucosidase: LAX80_000825.
- (S)-3-Methyl-2-oxopentanoic acid + Enzyme N6-(lipoyl)lysine <=> [Dihydrolipoyllysine-residue (2-methylpropanoyl)transferase] S-(2-methylbutanoyl)dihydrolipoyllysine + CO2 (R04225, EC 1.2.4.4). Catalysed by 2-oxoisovalerate dehydrogenase E1 component subunit alpha: LAX80_006515; 2-oxoisovalerate dehydrogenase E1 component subunit beta: LAX80_006520.
- Enzyme N6-(dihydrolipoyl)lysine + NAD+ <=> Enzyme N6-(lipoyl)lysine + NADH + H+ (R07618, EC 1.8.1.4). Catalysed by dihydrolipoyl dehydrogenase: lpdA.
- Sinigrin-6-phosphate + H2O <=> Allyl isothiocyanate + Sulfate + D-Glucose 6-phosphate (R13792, EC 3.2.1.86). Catalysed by 6-phospho-beta-glucosidase: LAX80_000095, LAX80_001255, LAX80_001325, LAX80_001445, LAX80_001520, LAX80_002565, LAX80_004200, LAX80_013570.

Other genes on the map
- ppdK (LAX80_009175): pyruvate, phosphate dikinase [K01006; EC 2.7.9.1]
- plsX (LAX80_008885): phosphate acyltransferase PlsX [K03621; EC 2.3.1.274]

Name of this pathway: Biosynthesis of secondary metabolites - Listeria marthii
KEGG pathway lmar01110

Modules complete in this genome
- Valine/isoleucine biosynthesis, pyruvate => valine / 2-oxobutanoate => isoleucine (M00019)
- Cysteine biosynthesis, serine => cysteine (M00021)
- Shikimate pathway, phosphoenolpyruvate + erythrose-4P => chorismate (M00022)
- Tryptophan biosynthesis, chorismate => tryptophan (M00023)
- C10-C20 isoprenoid biosynthesis, bacteria (M00364)
- Histidine biosynthesis, PRPP => histidine (M00026)
- Menaquinone biosynthesis, chorismate (+ polyprenyl-PP) => menaquinol (M00116)
- Pantothenate biosynthesis, valine/L-aspartate => pantothenate (M00119)
- Threonine biosynthesis, aspartate => homoserine => threonine (M00018)
- C5 isoprenoid biosynthesis, non-mevalonate pathway (M00096)
- Leucine biosynthesis, 2-oxoisovalerate => 2-oxoisocaproate (M00432)

Related pathways
- Glycolysis / Gluconeogenesis; Citrate cycle (TCA cycle); Pentose phosphate pathway; Mycolic acid biosynthesis; Ubiquinone and other terpenoid-quinone biosynthesis; Arginine biosynthesis; Purine metabolism; Alanine, aspartate and glutamate metabolism; Glycine, serine and threonine metabolism; Monobactam biosynthesis; Cysteine and methionine metabolism; Valine, leucine and isoleucine degradation; Valine, leucine and isoleucine biosynthesis; Lysine biosynthesis; Carbapenem biosynthesis; Histidine metabolism; Tryptophan metabolism; Phenylalanine, tyrosine and tryptophan biosynthesis; Novobiocin biosynthesis; Cyanoamino acid metabolism; Starch and sucrose metabolism; Streptomycin biosynthesis; Glycerophospholipid metabolism; Glyoxylate and dicarboxylate metabolism; Butanoate metabolism; Riboflavin metabolism; Pantothenate and CoA biosynthesis; Porphyrin metabolism; Terpenoid backbone biosynthesis; Carotenoid biosynthesis; Biosynthesis of various plant secondary metabolites
